One subsystem of Peptostreptococcus_stomatis_DSM_17678 (opencobra/cobratoolbox), a genome-scale metabolic model of Peptostreptococcus stomatis DSM 17678: 23 reactions and 24 genes.

1. enolase, EC 4.2.1.11
   D-Glycerate 2-phosphate ⇌ H2O + Phosphoenolpyruvate  (cytosol)
   Genes: 596315.3.peg.1729

2. pyruvate kinase, EC 2.7.1.40
   H+ + ADP + Phosphoenolpyruvate → ATP + pyruvate  (cytosol)
   Genes: g.2602.peg.232

3. Pyruvate,phosphate dikinase., EC 2.7.9.1
   ATP + phosphate + pyruvate → H+ + AMP + Diphosphate + Phosphoenolpyruvate  (cytosol)
   Genes: g.2602.peg.845

4. phosphoenolpyruvate synthase, EC 2.7.9.2
   H2O + ATP + pyruvate → 2 H+ + phosphate + AMP + Phosphoenolpyruvate  (cytosol)
   Genes: g.2602.peg.810

5. fructose-1-phosphate kinase, EC 2.7.1.56
   ATP + D-Fructose 1-phosphate → H+ + ADP + D-Fructose 1,6-bisphosphate  (cytosol)
   Genes: 596315.3.peg.665

6. fructose-bisphosphate aldolase, EC 4.1.2.13
   D-Fructose 1,6-bisphosphate ⇌ Dihydroxyacetone phosphate + Glyceraldehyde 3-phosphate  (cytosol)
   Genes: 596315.3.peg.647

7. triose-phosphate isomerase, EC 5.3.1.1
   Dihydroxyacetone phosphate ⇌ Glyceraldehyde 3-phosphate  (cytosol)
   Genes: 596315.3.peg.1731

8. glyceraldehyde-3-phosphate dehydrogenase, EC 1.2.1.12, 1.2.1.59
   phosphate + NAD+ + Glyceraldehyde 3-phosphate ⇌ H+ + NADH + 3-Phospho-D-glyceroyl phosphate  (cytosol)
   Genes: 596315.3.peg.1733 or 596315.3.peg.1734 or 596315.3.peg.462

9. Diphosphoglyceromutase, EC 5.4.2.4
   3-Phospho-D-glyceroyl phosphate ⇌ H+ + 2,3-bisphosphonato-D-glycerate(5-)  (cytosol)
   Genes: g.2602.peg.443 or g.2602.peg.113

10. phosphoglycerate kinase, EC 2.7.2.3
   ATP + 3-Phospho-D-glycerate ⇌ ADP + 3-Phospho-D-glyceroyl phosphate  (cytosol)
   Genes: 596315.3.peg.1732

11. fructose-bisphosphatase, EC 3.1.3.11
   H2O + D-Fructose 1,6-bisphosphate → phosphate + D-Fructose 6-phosphate  (cytosol)
   Genes: 596315.3.peg.1153

12. beta-D-Glucose 6-phosphate ketol-isomerase, EC 5.3.1.9
   beta-D-glucose 6-phosphate ⇌ D-Fructose 6-phosphate  (cytosol)
   Genes: g.2602.peg.745

13. phosphofructokinase, EC 2.7.1.11
   ATP + D-Fructose 6-phosphate → H+ + ADP + D-Fructose 1,6-bisphosphate  (cytosol)
   Genes: 596315.3.peg.1168

14. glucose-6-phosphate isomerase, EC 5.3.1.9
   D-Glucose 6-phosphate ⇌ D-Fructose 6-phosphate  (cytosol)
   Genes: 596315.3.peg.1473

15. glucose-1-phosphate adenylyltransferase, EC 2.7.7.27
   H+ + ATP + D-Glucose 1-phosphate → Diphosphate + ADP alpha-D-glucoside(2-)  (cytosol)
   Genes: g.2602.peg.592 and unknown gene

16. hexokinase (D-glucose:ATP), EC 2.7.1.1, 2.7.1.2
   ATP + D-glucose → H+ + ADP + D-Glucose 6-phosphate  (cytosol)

17. alpha-D-Glucose 6-phosphate ketol-isomerase, EC 5.1.3.15, 5.3.1.9
   D-Glucose 6-phosphate ⇌ beta-D-glucose 6-phosphate  (cytosol)
   Genes: g.2602.peg.745

18. phosphoglucomutase
   beta D-Glucose 1-phosphate ⇌ beta-D-glucose 6-phosphate  (cytosol)
   Genes: g.2602.peg.1361 or g.2602.peg.1361

19. phosphoglucomutase, EC 5.4.2.2, 5.4.2.5, 5.4.2.8
   D-Glucose 1-phosphate ⇌ D-Glucose 6-phosphate  (cytosol)
   Genes: g.2602.peg.1361

20. pyruvate dehydrogenase (dihydrolipoamide dehydrogenase)
   NAD+ + dihydrolipoamide → H+ + NADH + lipoamide  (cytosol)
   Genes: g.2602.peg.718

21. Phosphoenolpyruvate carboxykinase (GTP)
   GTP + Oxaloacetate → CO2 + Phosphoenolpyruvate + GDP  (cytosol)
   Genes: g.2602.peg.217

22. Phosphofructokinase, EC 2.7.1.11, 2.7.1.144, 2.7.1.56
   ATP + D-Tagatose 6-phosphate → H+ + ADP + D-Tagatose 1,6-biphosphate  (cytosol)
   Genes: (unknown gene and g.2602.peg.1189) or g.2602.peg.481

23. phosphoglycerate mutase, EC 5.4.2.1, 5.4.2.11, 5.4.2.12
   D-Glycerate 2-phosphate ⇌ 3-Phospho-D-glycerate  (cytosol)
   Genes: 596315.3.peg.1730

Genes: g.2602.peg.443, g.2602.peg.113, 596315.3.peg.1729, 596315.3.peg.647, 596315.3.peg.1153, 596315.3.peg.665, g.2602.peg.745, 596315.3.peg.1733, 596315.3.peg.1734, 596315.3.peg.462, g.2602.peg.592, g.2602.peg.718, g.2602.peg.217, 596315.3.peg.1168, g.2602.peg.1189, g.2602.peg.481, 596315.3.peg.1473, 596315.3.peg.1732, 596315.3.peg.1730, g.2602.peg.1361, g.2602.peg.845, g.2602.peg.810, g.2602.peg.232, 596315.3.peg.1731

Subsystem: Glycolysis/gluconeogenesis